model_Enovogranatense_root (Grupo-de-Diseno-de-Productos-y-Procesos/GEMs-E.-novogranatense): fatty acid elongation -- saturated
Organism: an organism or community that the file does not name
7 reactions and 5 genes.
The model file names no subsystems; reactions are grouped by the subsystem or pathway that their identifiers have in BiGG, VMH, KEGG or MetaCyc, so a group may be only a fragment of its pathway.

1. (3R)-3-hydroxybutanoyl-[acyl-carrier protein] hydro-lyase (but-2-enoyl-[acyl-carrier protein]-forming) (rxn18935_d0), EC 4.2.1.58
   Beta-3-hydroxybutyryl-ACPs ⇌ H2O + Crotonyl-ACPs  (d0)

2. (3R)-3-hydroxyoctanoyl-[acyl-carrier protein] hydro-lyase (oct-2-enoyl-[acyl-carrier protein]-forming) (rxn18936_d0), EC 4.2.1.59
   3-Hydroxy-octanoyl-ACPs ⇌ H2O + (2E)-Octenoyl-[acp]  (d0)
   Genes: KAJ8754894.1 or KAJ8768109.1

3. 3-oxo-cis-vaccenoyl-[acyl-carrier protein] reductase (rxn25661_d0), EC 1.1.1.100
   NADP + (R)-3-hydroxy-cis-vacc-11-enoyl-[acp] ⇌ NADPH + H+ + 3-oxo-cis-vaccenoyl-ACPs  (d0)
   Genes: KAJ8763150.1 or KAJ8763222.1 or KAJ8773654.1

4. 3-hydroxy-cis-vaccenoyl-[acyl-carrier protein] dehydratase (rxn25662_d0), EC 4.2.1.61
   (R)-3-hydroxy-cis-vacc-11-enoyl-[acp] ⇌ H2O + a ( 2-trans-11-cis)-octadeca-2,11-dienoyl-[acyl-carrier protein]  (d0)

5. 3-oxo-stearoyl-[acyl-carrier protein] reductase (rxn25718_d0), EC 1.1.1.100
   NADP + O-(S-3R-hydroxyoctadecanoylpantetheine-4'-phosphoryl)-L-serine residue ⇌ NADPH + H+ + 3-Oxostearoyl-[acp]  (d0)
   Genes: KAJ8763150.1 or KAJ8763222.1 or KAJ8773654.1

6. 3-hydroxystearoyl-[acyl-carrier protein] dehydratase (rxn25719_d0), EC 4.2.1.59
   O-(S-3R-hydroxyoctadecanoylpantetheine-4'-phosphoryl)-L-serine residue ⇌ H2O + (2E)-Octadecenoyl-[acp]  (d0)
   Genes: KAJ8754894.1 or KAJ8768109.1

7. 3-oxoacyl-ACP reductase (KAR) (rxn02767_p0), EC 1.1.1.100
   Acetoacetyl-ACP + NADPH → 3-hydroxyacyl-ACP + NADP  (compartment p0)